Fructose and mannose metabolism in an organism or community that the file does not name
Subsystem of NT5032 (franciscozorrilla/melanie_screen_GEMs), a genome-scale metabolic model of an organism or community that the file does not name. It holds 3 reactions and 3 genes.
The model file names no subsystems; reactions are grouped by the subsystem or pathway that their identifiers have in BiGG, VMH, KEGG or MetaCyc, so a group may be only a fragment of its pathway.

1. D Fructose 1 phosphate D glyceraldehyde 3 phosphate lyase, EC 4.1.2.13
   D-Fructose 1-phosphate <=> Dihydroxyacetone phosphate + D-Glyceraldehyde  (cytosol)
   Genes: NZ_CP075979_1_1517

2. Mannose 1 phosphate guanylyltransferase, EC 2.7.7.13
   GTP + H+ + D-Mannose 1-phosphate => GDP-D-mannose + Diphosphate  (cytosol)
   Genes: NZ_CP075979_1_633

3. D sorbitol dehydrogenase  D fructose producing, EC 1.1.1.15
   Nicotinamide adenine dinucleotide + D-Sorbitol => D-Fructose + H+ + Nicotinamide adenine dinucleotide - reduced  (cytosol)
   Genes: NZ_CP075979_1_746

Genes: NZ_CP075979_1_1517, NZ_CP075979_1_633, NZ_CP075979_1_746